Phosphatidylcholine/Phosphatidylethanolamine Biosynthesis PC(16:1(9Z)/16:1(9Z)) | PE(16:1(9Z)/16:1(9Z)) (SMP0100170, PW101197)

Organism: Caenorhabditis elegans
Category: Metabolite Pathway / Metabolic

Summary
Phosphatidylcholines (PC) are a class of phospholipids that incorporate a phosphocholine headgroup into a diacylglycerol backbone. They are the most abundant phospholipid in eukaryotic cell membranes and has both structural and signalling roles. In eukaryotes, there exist two phosphatidylcholine biosynthesis pathways: the Kennedy pathway and the methylation pathway. The Kennedy pathway begins with the direct phosphorylation of free choline into phosphocholine followed by conversion into CDP-choline and subsequently phosphatidylcholine. It is the major synthesis route in animals. In the visualization, all enzymes that are dark green in colour are membrane-localized. The first reaction of the Kennedy pathway involves the cytosol-localized enzyme choline/ethanolamine kinase catalyzing the conversion of choline into phosphocholine. Second, choline-phosphate cytidylyltransferase, localized to the endoplasmic reticulum membrane, catalyzes the conversion of phosphocholine to CDP-choline. Last, choline/ethanolaminephosphotransferase catalyzes phosphatidylcholine biosynthesis from CDP-choline. It requires either magnesium or manganese ions as cofactors. A parallel Kennedy pathway forms phosphatidylethanolamine from ethanolamine. Phosphatidylethanolamines (PE) are a class of phospholipids that incorporate a phosphoric acid headgroup into a diacylglycerol backbone. They are the second most abundant phospholipid in eukaryotic cell membranes, and contrary to phosphatidylcholine, they are concentrated with phosphatidylserine in the cell membrane's inner leaflet. Phosphatidylethanolamine is also synthesized from phosphatidylserine at the mitochondrial inner membrane by phosphatidylserine decarboxylase. Phosphatidylserine, itself, is synthesized using a base-exchange reaction with phosphatidylcholine. This reaction is catalyzed by phosphatidylserine synthase which is located in the endoplasmic reticulum membrane.

Reactions and transport
1. Ethanolamine + Adenosine triphosphate => Adenosine diphosphate + Hydrogen Ion + O-Phosphoethanolamine; catalyst: Putative choline kinase B3 (ckb-3); EC 2.7.1.82
2. Cytidine triphosphate + O-Phosphoethanolamine => CDP-Ethanolamine + Pyrophosphate; catalyst: Phosphocholine CYtidylylTransferase (pcyt-2.1); EC 2.7.7.14
3. DG(16:1(9Z)/16:1(9Z)/0:0) + CDP-Ethanolamine => Cytidine monophosphate + PE(16:1(9Z)/16:1(9Z)); catalyst: Choline/EthanolaminePhosphoTransferase (cept-1)
4. Transport: PE(16:1(9Z)/16:1(9Z)) [Endoplasmic Reticulum Membrane] => PE(16:1(9Z)/16:1(9Z)) [Mitochondrial Inner Membrane]
5. Transport: PS(16:1(9Z)/16:1(9Z)) [Endoplasmic Reticulum Membrane] => PS(16:1(9Z)/16:1(9Z)) [Mitochondrial Inner Membrane]
6. PS(16:1(9Z)/16:1(9Z)) => PE(16:1(9Z)/16:1(9Z)) + Carbon dioxide; catalyst: Phosphatidylserine decarboxylase proenzyme, mitochondrial (psd-1)
7. Choline + Adenosine triphosphate => Adenosine diphosphate + Phosphorylcholine; catalyst: Putative choline kinase B3 (ckb-3)
8. Cytidine triphosphate + Phosphorylcholine => CDP-Choline + Pyrophosphate; catalyst: Putative choline-phosphate cytidylyltransferase (pcyt-1); EC 2.7.7.15
9. DG(16:1(9Z)/16:1(9Z)/0:0) + CDP-Choline => Cytidine monophosphate + Hydrogen Ion + PC(16:1(9Z)/16:1(9Z)); catalyst: Choline/EthanolaminePhosphoTransferase (cept-1)
10. L-Serine + PC(16:1(9Z)/16:1(9Z)) => PS(16:1(9Z)/16:1(9Z)) + Choline; catalyst: PhosphatidylSerine SYnthase (pssy-1); EC 2.7.8.-

Proteins
PhosphatidylSerine SYnthase (pssy-1, Q09643); Phosphocholine CYtidylylTransferase (pcyt-2.1, X5LPX5); Putative choline-phosphate cytidylyltransferase (pcyt-1, P49583); Phosphatidylserine decarboxylase proenzyme, mitochondrial (psd-1, Q10949); Choline/EthanolaminePhosphoTransferase (cept-1, G5EC09); Putative choline kinase B3 (ckb-3, P46560)

Metabolites
Adenosine diphosphate; Adenosine triphosphate; CDP-Choline; CDP-Ethanolamine; Carbon dioxide; Choline; Cytidine monophosphate; Cytidine triphosphate; DG(16:1(9Z)/16:1(9Z)/0:0); Ethanolamine; Hydrogen Ion; L-Serine; O-Phosphoethanolamine; PC(16:1(9Z)/16:1(9Z)); PE(16:1(9Z)/16:1(9Z)); PS(16:1(9Z)/16:1(9Z)); Phosphorylcholine; Pyrophosphate

References
PMID 28978773, PMID 26121959, PMID 9851916, PMID 12758145